Pathway: Biosynthesis of secondary metabolites - Chryseobacterium suipulveris (part 1 of 2)
KEGG pathway csup01110
Organism: Chryseobacterium suipulveris (Prokaryotes > Bacteria > Bacteroidota > Chryseobacterium)
Derived from the reference map by orthology, which does not show that the pathway is active here.
Only part of this genome's gene assignments is listed here.
Class: Pathway map

[Glyoxylate cycle (module M00012, complete in this genome)]
Step 1: Acetyl-CoA + Oxaloacetate <=> Citrate. Citrate + CoA <=> Acetyl-CoA + H2O + Oxaloacetate (R00351, EC 2.3.3.1). Catalysed by citrate synthase: MTP09_12310.
Step 2: Citrate <=> cis-Aconitate. Citrate <=> cis-Aconitate + H2O (R01325, EC 4.2.1.3). Catalysed by aconitate hydratase: MTP09_13375.
Step 3: cis-Aconitate <=> Isocitrate. Isocitrate <=> cis-Aconitate + H2O (R01900, EC 4.2.1.3). Catalysed by aconitate hydratase: MTP09_13375.
Step 4: Isocitrate <=> Glyoxylate. Isocitrate <=> Succinate + Glyoxylate (R00479, EC 4.1.3.1). Catalysed by isocitrate/methylisocitrate lyase: aceA (MTP09_03955).
Step 5: Acetyl-CoA + Glyoxylate <=> (S)-Malate. (S)-Malate + CoA <=> Acetyl-CoA + H2O + Glyoxylate (R00472, EC 2.3.3.9). Catalysed by malate synthase: aceB (MTP09_03945).
Step 6: (S)-Malate <=> Oxaloacetate. (S)-Malate + NAD+ <=> Oxaloacetate + NADH + H+ (R00342, EC 1.1.1.37). Catalysed by malate dehydrogenase: MTP09_02785.

[Lycopene biosynthesis, geranylgeranyl-PP => lycopene (module M00097, complete in this genome)]
Step 1: Geranylgeranyl diphosphate <=> Prephytoene diphosphate. 2 Geranylgeranyl diphosphate <=> Diphosphate + Prephytoene diphosphate (R02065, EC 2.5.1.32). Catalysed by 15-cis-phytoene synthase: MTP09_02725.
Step 2: Prephytoene diphosphate <=> 15-cis-Phytoene. Prephytoene diphosphate <=> Diphosphate + 15-cis-Phytoene (R04218, EC 2.5.1.32). Catalysed by 15-cis-phytoene synthase: MTP09_02725.
Step 3: 15-cis-Phytoene <=> 15,9'-dicis-Phytofluene. Reaction R09653.
Step 4: 15,9'-dicis-Phytofluene <=> 9,15,9'-tricis-zeta-Carotene. Reaction R09654.
Step 5: 9,15,9'-tricis-zeta-Carotene <=> 9,9'-dicis-zeta-Carotene. Reaction R09655.
Step 6: 9,9'-dicis-zeta-Carotene <=> 7,9,9'-tricis-Neurosporene. Reaction R09656.
Step 7: 7,9,9'-tricis-Neurosporene <=> 7,9,7',9'-tetracis-Lycopene. Reaction R09658.
Step 8: 7,9,7',9'-tetracis-Lycopene <=> Lycopene. Reaction R07512.
Step 9: From the product of step 2: 15-cis-Phytoene <=> all-trans-Phytofluene. 15-cis-Phytoene + Acceptor <=> all-trans-Phytofluene + Reduced acceptor (R09692, EC 1.3.99.28, 1.3.99.29, 1.3.99.31). Catalysed by phytoene desaturase: crtI (MTP09_02720).
Step 10: all-trans-Phytofluene <=> all-trans-zeta-Carotene. all-trans-Phytofluene + Acceptor <=> all-trans-zeta-Carotene + Reduced acceptor (R04787, EC 1.3.99.28, 1.3.99.29, 1.3.99.31). Catalysed by phytoene desaturase: crtI.
Step 11: all-trans-zeta-Carotene <=> all-trans-Neurosporene. all-trans-zeta-Carotene + Reduced acceptor + Oxygen <=> all-trans-Neurosporene + 2 H2O + Acceptor (R04798, EC 1.3.99.26, 1.3.99.28, 1.3.99.31). Catalysed by phytoene desaturase: crtI.
Step 12: all-trans-Neurosporene <=> Lycopene. all-trans-Neurosporene + Reduced acceptor + Oxygen <=> Lycopene + Acceptor + 2 H2O (R04800, EC 1.3.99.26, 1.3.99.31). Catalysed by phytoene desaturase: crtI.

[dTDP-L-Rha biosynthesis, Glc-1P => dTDP-L-Rha (module M00793, complete in this genome)]
Step 1: D-Glucose 1-phosphate <=> dTDP-glucose. dTTP + D-Glucose 1-phosphate <=> Diphosphate + dTDP-glucose (R02328, EC 2.7.7.24). Catalysed by glucose-1-phosphate thymidylyltransferase: rfbA (MTP09_02665), MTP09_12890.
Step 2: dTDP-glucose <=> dTDP-4-oxo-6-deoxy-D-glucose. dTDP-glucose <=> dTDP-4-oxo-6-deoxy-D-glucose + H2O (R06513, EC 4.2.1.46). Catalysed by dTDP-glucose 4,6-dehydratase: rfbB (MTP09_02660).
Step 3: dTDP-4-oxo-6-deoxy-D-glucose <=> dTDP-4-dehydro-beta-L-rhamnose (R06514, EC 5.1.3.13). Catalysed by dTDP-4-dehydrorhamnose 3,5-epimerase: rfbC (MTP09_02655).
Step 4: dTDP-4-dehydro-beta-L-rhamnose <=> dTDP-L-rhamnose. dTDP-L-rhamnose + NADP+ <=> dTDP-4-dehydro-beta-L-rhamnose + NADPH + H+ (R02777, EC 1.1.1.133). Catalysed by dTDP-4-dehydrorhamnose reductase: MTP09_02625, rfbD (MTP09_12995).

[C10-C20 isoprenoid biosynthesis, bacteria (module M00364, complete in this genome)]
Step 1: Dimethylallyl diphosphate + Isopentenyl diphosphate <=> Geranyl diphosphate. Dimethylallyl diphosphate + Isopentenyl diphosphate <=> Diphosphate + Geranyl diphosphate (R01658, EC 2.5.1.1). Catalysed by geranylgeranyl diphosphate synthase, type II: MTP09_04530.
Step 2: Geranyl diphosphate + Isopentenyl diphosphate <=> trans,trans-Farnesyl diphosphate. Geranyl diphosphate + Isopentenyl diphosphate <=> Diphosphate + trans,trans-Farnesyl diphosphate (R02003, EC 2.5.1.10). Catalysed by geranylgeranyl diphosphate synthase, type II: MTP09_04530.
Step 3: trans,trans-Farnesyl diphosphate + Isopentenyl diphosphate <=> Geranylgeranyl diphosphate. trans,trans-Farnesyl diphosphate + Isopentenyl diphosphate <=> Diphosphate + Geranylgeranyl diphosphate (R02061, EC 2.5.1.29). Catalysed by geranylgeranyl diphosphate synthase, type II: MTP09_04530.

[Heme biosynthesis, plants and bacteria, glutamate => heme (module M00121, partly present)]
Step 1: L-Glutamate <=> L-Glutamyl-tRNA(Glu). tRNA(Glu) + L-Glutamate + ATP <=> L-Glutamyl-tRNA(Glu) + Diphosphate + AMP (R05578, EC 6.1.1.17, 6.1.1.24). Catalysed by glutamyl-tRNA synthetase: gltX (MTP09_11630).
Step 2: L-Glutamyl-tRNA(Glu) <=> (S)-4-Amino-5-oxopentanoate. L-Glutamyl-tRNA(Glu) + NADPH + H+ <=> (S)-4-Amino-5-oxopentanoate + tRNA(Glu) + NADP+ (R04109, EC 1.2.1.70). Catalysed by glutamyl-tRNA reductase: hemA (MTP09_00870).
Step 3: (S)-4-Amino-5-oxopentanoate <=> 5-Aminolevulinate. 5-Aminolevulinate <=> (S)-4-Amino-5-oxopentanoate (R02272, EC 5.4.3.8). Catalysed by glutamate-1-semialdehyde 2,1-aminomutase: hemL (MTP09_11955).
Step 4: 5-Aminolevulinate <=> Porphobilinogen. 2 5-Aminolevulinate <=> Porphobilinogen + 2 H2O (R00036, EC 4.2.1.24). Catalysed by porphobilinogen synthase: hemB (MTP09_03620).
Step 5: Porphobilinogen <=> Hydroxymethylbilane. 4 Porphobilinogen + H2O <=> Hydroxymethylbilane + 4 Ammonia (R00084, EC 2.5.1.61). Catalysed by hydroxymethylbilane synthase: hemC (MTP09_00875).
Step 6: Hydroxymethylbilane <=> Uroporphyrinogen III. Hydroxymethylbilane <=> Uroporphyrinogen III + H2O (R03165, EC 4.2.1.75). Catalysed by uroporphyrinogen-III synthase: MTP09_01470.
Step 7: Uroporphyrinogen III <=> Coproporphyrinogen III. Uroporphyrinogen III <=> Coproporphyrinogen III + 4 CO2 (R03197, EC 4.1.1.37). Catalysed by uroporphyrinogen decarboxylase: hemE (MTP09_00885).
Step 8: Coproporphyrinogen III <=> Protoporphyrinogen IX. Coproporphyrinogen III + 2 S-Adenosyl-L-methionine <=> Protoporphyrinogen IX + 2 CO2 + 2 L-Methionine + 2 5'-Deoxyadenosine (R06895, EC 1.3.98.3). Catalysed by oxygen-independent coproporphyrinogen III oxidase: hemN (MTP09_04390).
Step 9: Protoporphyrinogen IX => Protoporphyrin. Reaction R03222 or R09489 or R12605.
Step 10: Protoporphyrin <=> Heme. Protoporphyrin + Fe2+ <=> Heme + 2 H+ (R00310, EC 4.98.1.1). Catalysed by protoporphyrin/coproporphyrin ferrochelatase: hemH (MTP09_02295).

[Riboflavin biosynthesis, plants and bacteria, GTP => riboflavin/FMN/FAD (module M00125, partly present)]
Step 1: GTP <=> 2,5-Diamino-6-(5-phospho-D-ribosylamino)pyrimidin-4(3H)-one. GTP + 4 H2O <=> Formate + 2,5-Diamino-6-(5-phospho-D-ribosylamino)pyrimidin-4(3H)-one + 2 Orthophosphate (R00425, EC 3.5.4.25). Catalysed by GTP cyclohydrolase II: ribA (MTP09_12920); 3,4-dihydroxy 2-butanone 4-phosphate synthase / GTP cyclohydrolase II: ribB (MTP09_02205).
Step 2: 2,5-Diamino-6-(5-phospho-D-ribosylamino)pyrimidin-4(3H)-one <=> 5-Amino-6-(5'-phosphoribosylamino)uracil. 2,5-Diamino-6-(5-phospho-D-ribosylamino)pyrimidin-4(3H)-one + H2O <=> 5-Amino-6-(5'-phosphoribosylamino)uracil + Ammonia (R03459, EC 3.5.4.26). Catalysed by diaminohydroxyphosphoribosylaminopyrimidine deaminase / 5-amino-6-(5-phosphoribosylamino)uracil reductase: ribD (MTP09_09590).
Step 3: 5-Amino-6-(5'-phosphoribosylamino)uracil <=> 5-Amino-6-(5'-phospho-D-ribitylamino)uracil. 5-Amino-6-(5'-phospho-D-ribitylamino)uracil + NADP+ <=> 5-Amino-6-(5'-phosphoribosylamino)uracil + NADPH + H+ (R03458, EC 1.1.1.193). Catalysed by diaminohydroxyphosphoribosylaminopyrimidine deaminase / 5-amino-6-(5-phosphoribosylamino)uracil reductase: ribD.
Step 4: 5-Amino-6-(5'-phospho-D-ribitylamino)uracil <=> 5-Amino-6-(1-D-ribitylamino)uracil. Reaction R07280.
Step 5: New starting compound: D-Ribulose 5-phosphate <=> L-3,4-Dihydroxybutan-2-one 4-phosphate. D-Ribulose 5-phosphate <=> L-3,4-Dihydroxybutan-2-one 4-phosphate + Formate (R07281, EC 4.1.99.12). Catalysed by 3,4-dihydroxy 2-butanone 4-phosphate synthase / GTP cyclohydrolase II: ribB.
Step 6: 5-Amino-6-(1-D-ribitylamino)uracil + L-3,4-Dihydroxybutan-2-one 4-phosphate <=> 6,7-Dimethyl-8-(D-ribityl)lumazine. 5-Amino-6-(1-D-ribitylamino)uracil + L-3,4-Dihydroxybutan-2-one 4-phosphate <=> 6,7-Dimethyl-8-(D-ribityl)lumazine + 2 H2O + Orthophosphate (R04457, EC 2.5.1.78). Catalysed by 6,7-dimethyl-8-ribityllumazine synthase: ribH (MTP09_13940).
Step 7: 6,7-Dimethyl-8-(D-ribityl)lumazine <=> Riboflavin. 2 6,7-Dimethyl-8-(D-ribityl)lumazine <=> Riboflavin + 5-Amino-6-(1-D-ribitylamino)uracil (R00066, EC 2.5.1.9). Catalysed by riboflavin synthase: MTP09_11700.
Step 8: Riboflavin <=> FMN. ATP + Riboflavin <=> ADP + FMN (R00549, EC 2.7.1.26). Catalysed by riboflavin kinase / FMN adenylyltransferase: MTP09_08250.
Step 9: FMN <=> FAD. ATP + FMN <=> Diphosphate + FAD (R00161, EC 2.7.7.2). Catalysed by riboflavin kinase / FMN adenylyltransferase: MTP09_08250.

[Lysine biosynthesis, DAP aminotransferase pathway, aspartate => lysine (module M00527, partly present)]
Step 1: L-Aspartate <=> 4-Phospho-L-aspartate. ATP + L-Aspartate <=> ADP + 4-Phospho-L-aspartate (R00480, EC 2.7.2.4). Catalysed by aspartate kinase: MTP09_03375; bifunctional aspartokinase / homoserine dehydrogenase 1: MTP09_01990.
Step 2: 4-Phospho-L-aspartate <=> L-Aspartate 4-semialdehyde. L-Aspartate 4-semialdehyde + Orthophosphate + NADP+ <=> 4-Phospho-L-aspartate + NADPH + H+ (R02291, EC 1.2.1.11). Catalysed by aspartate-semialdehyde dehydrogenase: MTP09_00570.
Step 3: L-Aspartate 4-semialdehyde <=> (2S,4S)-4-Hydroxy-2,3,4,5-tetrahydrodipicolinate. L-Aspartate 4-semialdehyde + Pyruvate <=> (2S,4S)-4-Hydroxy-2,3,4,5-tetrahydrodipicolinate + H2O (R10147, EC 4.3.3.7). Catalysed by 4-hydroxy-tetrahydrodipicolinate synthase: dapA (MTP09_10535).
Step 4: (2S,4S)-4-Hydroxy-2,3,4,5-tetrahydrodipicolinate <=> 2,3,4,5-Tetrahydrodipicolinate. 2,3,4,5-Tetrahydrodipicolinate + NAD+ + H2O <=> (2S,4S)-4-Hydroxy-2,3,4,5-tetrahydrodipicolinate + NADH + H+ (R04198, EC 1.17.1.8). Catalysed by 4-hydroxy-tetrahydrodipicolinate reductase: dapB (MTP09_04610). Alternatively: 2,3,4,5-Tetrahydrodipicolinate + NADP+ + H2O <=> (2S,4S)-4-Hydroxy-2,3,4,5-tetrahydrodipicolinate + NADPH + H+ (R04199, EC 1.17.1.8). Catalysed by 4-hydroxy-tetrahydrodipicolinate reductase: dapB.
Step 5: 2,3,4,5-Tetrahydrodipicolinate <=> LL-2,6-Diaminoheptanedioate. Reaction R07613.
Step 6: LL-2,6-Diaminoheptanedioate <=> meso-2,6-Diaminoheptanedioate (R02735, EC 5.1.1.7). Catalysed by diaminopimelate epimerase: dapF (MTP09_04915).
Step 7: meso-2,6-Diaminoheptanedioate <=> L-Lysine. meso-2,6-Diaminoheptanedioate <=> L-Lysine + CO2 (R00451, EC 4.1.1.20). Catalysed by diaminopimelate decarboxylase: lysA (MTP09_01115).

[Menaquinone biosynthesis, chorismate (+ polyprenyl-PP) => menaquinol (module M00116, partly present)]
Step 1: Chorismate <=> Isochorismate. Reaction R01717.
Step 2: Isochorismate <=> 2-Succinyl-5-enolpyruvyl-6-hydroxy-3-cyclohexene-1-carboxylate. Isochorismate + 2-Oxoglutarate <=> 2-Succinyl-5-enolpyruvyl-6-hydroxy-3-cyclohexene-1-carboxylate + CO2 (R08165, EC 2.2.1.9). Catalysed by 2-succinyl-5-enolpyruvyl-6-hydroxy-3-cyclohexene-1-carboxylate synthase: menD (MTP09_13635).
Step 3: 2-Succinyl-5-enolpyruvyl-6-hydroxy-3-cyclohexene-1-carboxylate <=> (1R,6R)-6-Hydroxy-2-succinylcyclohexa-2,4-diene-1-carboxylate. Reaction R08166.
Step 4: (1R,6R)-6-Hydroxy-2-succinylcyclohexa-2,4-diene-1-carboxylate <=> 2-Succinylbenzoate. 2-Succinylbenzoate + H2O <=> (1R,6R)-6-Hydroxy-2-succinylcyclohexa-2,4-diene-1-carboxylate (R04031, EC 4.2.1.113). Catalysed by o-succinylbenzoate synthase: MTP09_03365.
Step 5: 2-Succinylbenzoate <=> 2-Succinylbenzoyl-CoA. ATP + 2-Succinylbenzoate + CoA <=> AMP + Diphosphate + 2-Succinylbenzoyl-CoA (R04030, EC 6.2.1.26). Catalysed by o-succinylbenzoate---CoA ligase: MTP09_02120.
Step 6: 2-Succinylbenzoyl-CoA <=> 1,4-Dihydroxy-2-naphthoyl-CoA. 2-Succinylbenzoyl-CoA <=> 1,4-Dihydroxy-2-naphthoyl-CoA + H2O (R07263, EC 4.1.3.36). Catalysed by naphthoate synthase: MTP09_07770.
Step 7: 1,4-Dihydroxy-2-naphthoyl-CoA <=> 1,4-Dihydroxy-2-naphthoate. 1,4-Dihydroxy-2-naphthoyl-CoA + H2O <=> 1,4-Dihydroxy-2-naphthoate + CoA (R07262, EC 3.1.2.28). Catalysed by 1,4-dihydroxy-2-naphthoyl-CoA hydrolase: MTP09_10835.
Step 8: 1,4-Dihydroxy-2-naphthoate + all-trans-Polyprenyl diphosphate <=> Demethylmenaquinol. all-trans-Polyprenyl diphosphate + 1,4-Dihydroxy-2-naphthoate <=> Demethylmenaquinol + Diphosphate + CO2 (R10757, EC 2.5.1.74). Catalysed by 1,4-dihydroxy-2-naphthoate polyprenyltransferase: menA (MTP09_07765).
Step 9: Demethylmenaquinol <=> Menaquinol. Demethylmenaquinol + S-Adenosyl-L-methionine <=> Menaquinol + S-Adenosyl-L-homocysteine (R09736, EC 2.1.1.163). Catalysed by demethylmenaquinone methyltransferase / 2-methoxy-6-polyprenyl-1,4-benzoquinol methylase: ubiE (MTP09_04005).

[Shikimate pathway, phosphoenolpyruvate + erythrose-4P => chorismate (module M00022, partly present)]
Step 1: Phosphoenolpyruvate + D-Erythrose 4-phosphate <=> 2-Dehydro-3-deoxy-D-arabino-heptonate 7-phosphate. Reaction R01826.
Step 2: 2-Dehydro-3-deoxy-D-arabino-heptonate 7-phosphate <=> 3-Dehydroquinate. 2-Dehydro-3-deoxy-D-arabino-heptonate 7-phosphate <=> 3-Dehydroquinate + Orthophosphate (R03083, EC 4.2.3.4). Catalysed by 3-dehydroquinate synthase: aroB (MTP09_05230).
Step 3: 3-Dehydroquinate <=> 3-Dehydroshikimate. 3-Dehydroquinate <=> 3-Dehydroshikimate + H2O (R03084, EC 4.2.1.10). Catalysed by 3-dehydroquinate dehydratase II: aroQ (MTP09_12700).
Step 4: 3-Dehydroshikimate <=> Shikimate. Reaction R02413.
Step 5: Shikimate <=> Shikimate 3-phosphate. ATP + Shikimate <=> ADP + Shikimate 3-phosphate (R02412, EC 2.7.1.71). Catalysed by shikimate kinase: MTP09_10500.
Step 6: Shikimate 3-phosphate <=> 5-O-(1-Carboxyvinyl)-3-phosphoshikimate. Phosphoenolpyruvate + Shikimate 3-phosphate <=> Orthophosphate + 5-O-(1-Carboxyvinyl)-3-phosphoshikimate (R03460, EC 2.5.1.19). Catalysed by 3-phosphoshikimate 1-carboxyvinyltransferase: MTP09_12640.
Step 7: 5-O-(1-Carboxyvinyl)-3-phosphoshikimate <=> Chorismate. 5-O-(1-Carboxyvinyl)-3-phosphoshikimate <=> Chorismate + Orthophosphate (R01714, EC 4.2.3.5). Catalysed by chorismate synthase: aroC (MTP09_02245).

[Pantothenate biosynthesis, valine/L-aspartate => pantothenate (module M00119, partly present)]
Step 1: L-Valine <=> 3-Methyl-2-oxobutanoic acid. L-Valine + 2-Oxoglutarate <=> 3-Methyl-2-oxobutanoic acid + L-Glutamate (R01214, EC 2.6.1.42). Catalysed by branched-chain amino acid aminotransferase: MTP09_08155.
Step 2: 3-Methyl-2-oxobutanoic acid <=> 2-Dehydropantoate. 5,10-Methylenetetrahydrofolate + 3-Methyl-2-oxobutanoic acid + H2O <=> Tetrahydrofolate + 2-Dehydropantoate (R01226, EC 2.1.2.11). Catalysed by 3-methyl-2-oxobutanoate hydroxymethyltransferase: panB (MTP09_13440).
Step 3: 2-Dehydropantoate <=> (R)-Pantoate. Reaction R02472.
Step 4: New starting compound: L-Aspartate <=> beta-Alanine. L-Aspartate <=> beta-Alanine + CO2 (R00489, EC 4.1.1.11). Catalysed by aspartate 1-decarboxylase: MTP09_09810.
Step 5: (R)-Pantoate + beta-Alanine <=> Pantothenate. ATP + (R)-Pantoate + beta-Alanine <=> AMP + Diphosphate + Pantothenate (R02473, EC 6.3.2.1). Catalysed by pantoate--beta-alanine ligase: panC (MTP09_10480).

[Threonine biosynthesis, aspartate => homoserine => threonine (module M00018, partly present)]
Step 1: L-Aspartate <=> 4-Phospho-L-aspartate. Reaction R00480 (MTP09_03375, MTP09_01990), as in step 1 of module M00527.
Step 2: 4-Phospho-L-aspartate <=> L-Aspartate 4-semialdehyde. Reaction R02291 (MTP09_00570), as in step 2 of module M00527.
Step 3: L-Aspartate 4-semialdehyde <=> L-Homoserine. L-Homoserine + NAD+ <=> L-Aspartate 4-semialdehyde + NADH + H+ (R01773, EC 1.1.1.3). Catalysed by bifunctional aspartokinase / homoserine dehydrogenase 1: MTP09_01990. Alternatively: L-Homoserine + NADP+ <=> L-Aspartate 4-semialdehyde + NADPH + H+ (R01775, EC 1.1.1.3). Catalysed by bifunctional aspartokinase / homoserine dehydrogenase 1: MTP09_01990.
Step 4: L-Homoserine <=> O-Phospho-L-homoserine. Reaction R01771.
Step 5: O-Phospho-L-homoserine <=> L-Threonine. Reaction R01466.

[C5 isoprenoid biosynthesis, mevalonate pathway (module M00095, partly present)]
Step 1: Acetyl-CoA <=> Acetoacetyl-CoA. 2 Acetyl-CoA <=> CoA + Acetoacetyl-CoA (R00238, EC 2.3.1.16, 2.3.1.9). Catalysed by acetyl-CoA C-acetyltransferase: MTP09_06580; acetyl-CoA acyltransferase: MTP09_06460.
Step 2: Acetoacetyl-CoA + Acetyl-CoA <=> (S)-3-Hydroxy-3-methylglutaryl-CoA. Reaction R01978.
Step 3: (S)-3-Hydroxy-3-methylglutaryl-CoA <=> (R)-Mevalonate. Reaction R02082.
Step 4: (R)-Mevalonate <=> (R)-5-Phosphomevalonate. ATP + (R)-Mevalonate <=> ADP + (R)-5-Phosphomevalonate (R02245, EC 2.7.1.36). Catalysed by mevalonate kinase: MTP09_06600.
Step 5: (R)-5-Phosphomevalonate <=> (R)-5-Diphosphomevalonate. Reaction R03245.
Step 6: (R)-5-Diphosphomevalonate <=> Isopentenyl diphosphate. ATP + (R)-5-Diphosphomevalonate <=> ADP + Orthophosphate + Isopentenyl diphosphate + CO2 (R01121, EC 4.1.1.33). Catalysed by diphosphomevalonate decarboxylase: MTP09_03455.
Step 7: Isopentenyl diphosphate <=> Dimethylallyl diphosphate (R01123, EC 5.3.3.2). Catalysed by isopentenyl-diphosphate Delta-isomerase: idi (MTP09_04050).

[Zeaxanthin biosynthesis, lycopene => beta-carotene => zeaxanthin (module M01045, partly present)]
Step 1: Lycopene <=> gamma-Carotene. Reaction R05341.
Step 2: gamma-Carotene <=> beta-Carotene. Reaction R03824.
Step 3: beta-Carotene <=> beta-Cryptoxanthin. beta-Carotene + 2 Reduced ferredoxin + H+ + Oxygen <=> beta-Cryptoxanthin + 2 Oxidized ferredoxin + H2O (R07558, EC 1.14.15.24). Catalysed by beta-carotene 3-hydroxylase: MTP09_02740.
Step 4: beta-Cryptoxanthin <=> Zeaxanthin. beta-Cryptoxanthin + 2 Reduced ferredoxin + H+ + Oxygen <=> Zeaxanthin + 2 Oxidized ferredoxin + H2O (R07559, EC 1.14.15.24). Catalysed by beta-carotene 3-hydroxylase: MTP09_02740.

[Further reactions]
  3-Oxo-OPC8-CoA <=> OPC6-CoA. OPC6-CoA + Acetyl-CoA <=> CoA + 3-Oxo-OPC8-CoA (R07891, EC 2.3.1.16). Catalysed by acetyl-CoA acyltransferase: MTP09_06460.
  3-Oxo-OPC6-CoA <=> OPC4-CoA. OPC4-CoA + Acetyl-CoA <=> CoA + 3-Oxo-OPC6-CoA (R07895, EC 2.3.1.16). Catalysed by acetyl-CoA acyltransferase: MTP09_06460.
  3-Oxo-OPC4-CoA <=> (+)-7-Isojasmonic acid CoA. (+)-7-Isojasmonic acid CoA + Acetyl-CoA <=> CoA + 3-Oxo-OPC4-CoA (R07899, EC 2.3.1.16). Catalysed by acetyl-CoA acyltransferase: MTP09_06460.
  (S)-3-Hydroxy-3-methylglutaryl-CoA <=> (R)-Mevalonate. (R)-Mevalonate + CoA + 2 NAD+ <=> (S)-3-Hydroxy-3-methylglutaryl-CoA + 2 NADH + 2 H+ (R02081, EC 1.1.1.88). Catalysed by hydroxymethylglutaryl-CoA reductase: MTP09_02160.
  (S)-3-Methyl-2-oxopentanoic acid <=> L-Isoleucine. L-Isoleucine + 2-Oxoglutarate <=> (S)-3-Methyl-2-oxopentanoic acid + L-Glutamate (R02199, EC 2.6.1.42). Catalysed by branched-chain amino acid aminotransferase: MTP09_08155.
  Hydrogen peroxide <=> Oxygen. 2 Hydrogen peroxide <=> Oxygen + 2 H2O (R00009, EC 1.11.1.6). Catalysed by catalase: MTP09_07000, MTP09_10260, MTP09_12950.
  Glycine <=> L-Serine. 5,10-Methylenetetrahydrofolate + Glycine + H2O <=> Tetrahydrofolate + L-Serine (R00945, EC 2.1.2.1). Catalysed by glycine hydroxymethyltransferase: MTP09_02395.
  Glycine <=> Ammonia. Glycine + Tetrahydrofolate + NAD+ <=> 5,10-Methylenetetrahydrofolate + Ammonia + CO2 + NADH + H+ (R01221, EC 1.4.1.27). Catalysed by glycine cleavage system P protein (glycine dehydrogenase): gcvP (MTP09_06795); dihydrolipoyl dehydrogenase: lpdA (MTP09_05080), lpdA (MTP09_08655); glycine cleavage system T protein (aminomethyltransferase): gcvT (MTP09_04045); glycine cleavage system H protein: gcvH (MTP09_11870).
  2-Methoxy-6-all-trans-polyprenyl-1,4-benzoquinol <=> 5-Methoxy-2-methyl-3-(all-trans-polyprenyl)benzene-1,4-diol. S-Adenosyl-L-methionine + 2-Methoxy-6-all-trans-polyprenyl-1,4-benzoquinol <=> S-Adenosyl-L-homocysteine + 5-Methoxy-2-methyl-3-(all-trans-polyprenyl)benzene-1,4-diol (R09737, EC 2.1.1.201). Catalysed by demethylmenaquinone methyltransferase / 2-methoxy-6-polyprenyl-1,4-benzoquinol methylase: ubiE.
  3,4-Dihydroxy-L-phenylalanine <=> 4,5-seco-Dopa. 3,4-Dihydroxy-L-phenylalanine + Oxygen <=> 4,5-seco-Dopa (R08836, EC 1.13.11.-). Catalysed by 4,5-DOPA dioxygenase extradiol: ygiD (MTP09_03270).
  D-Fructose 6-phosphate <=> D-Mannose 6-phosphate. D-Mannose 6-phosphate <=> D-Fructose 6-phosphate (R00772, EC 5.3.1.8). Catalysed by mannose-6-phosphate isomerase: MTP09_11640.
  D-Mannose 6-phosphate <=> D-Mannose 1-phosphate (R01818, EC 5.4.2.8). Catalysed by phosphomannomutase: glmM (MTP09_00035).
  D-Mannose 1-phosphate <=> GDP-mannose. GTP + D-Mannose 1-phosphate <=> Diphosphate + GDP-mannose (R00885, EC 2.7.7.13). Catalysed by mannose-1-phosphate guanylyltransferase: MTP09_00385.
  Indoleglycerol phosphate <=> Indole. Indoleglycerol phosphate <=> Indole + D-Glyceraldehyde 3-phosphate (R02340, EC 4.2.1.20). Catalysed by tryptophan synthase beta chain: MTP09_06635.
  L-Methionine <=> S-Adenosyl-L-methionine. Orthophosphate + Diphosphate + S-Adenosyl-L-methionine <=> ATP + L-Methionine + H2O (R00177, EC 2.5.1.6). Catalysed by S-adenosylmethionine synthetase: metK (MTP09_12960).
  D-Glucose 1-phosphate <=> ADP-glucose. ATP + D-Glucose 1-phosphate <=> Diphosphate + ADP-glucose (R00948, EC 2.7.7.27). Catalysed by glucose-1-phosphate adenylyltransferase: MTP09_09335.
  ADP-glucose <=> Amylose. ADP-glucose + Amylose <=> ADP + Amylose (R02421, EC 2.4.1.21). Catalysed by starch synthase: MTP09_09565, MTP09_10475.
  L-Serine <=> O-Acetyl-L-serine. L-Serine + Acetyl-CoA <=> O-Acetyl-L-serine + CoA (R00586, EC 2.3.1.30). Catalysed by serine O-acetyltransferase: MTP09_01560.
  Ammonia <=> L-Glutamine. ATP + L-Glutamate + Ammonia <=> ADP + Orthophosphate + L-Glutamine (R00253, EC 6.3.1.2). Catalysed by glutamine synthetase: MTP09_00825.
  L-Glutamine <=> Carbamoyl phosphate. 2 ATP + L-Glutamine + HCO3- + H2O <=> 2 ADP + Orthophosphate + L-Glutamate + Carbamoyl phosphate (R00575, EC 6.3.5.5). Catalysed by carbamoyl-phosphate synthase large subunit: carB (MTP09_06945); carbamoyl-phosphate synthase small subunit: carA (MTP09_06935).
  Chorismate <=> Anthranilate. Chorismate + Ammonia <=> Anthranilate + Pyruvate + H2O (R00985, EC 4.1.3.27). Catalysed by anthranilate synthase component II: MTP09_09005.
  Chorismate <=> Anthranilate. Chorismate + L-Glutamine <=> Anthranilate + Pyruvate + L-Glutamate (R00986, EC 4.1.3.27). Catalysed by anthranilate synthase component II: MTP09_09005.
  Indoleglycerol phosphate <=> L-Tryptophan. L-Serine + Indoleglycerol phosphate <=> L-Tryptophan + D-Glyceraldehyde 3-phosphate + H2O (R02722, EC 4.2.1.20). Catalysed by tryptophan synthase beta chain: MTP09_06635.
  alpha-Carotene <=> Zeinoxanthin. alpha-Carotene + 2 Reduced ferredoxin + H+ + Oxygen <=> Zeinoxanthin + 2 Oxidized ferredoxin + H2O (R07530, EC 1.14.15.24). Catalysed by beta-carotene 3-hydroxylase: MTP09_02740.
  Canthaxanthin <=> Phoenicoxanthin. Canthaxanthin + 2 Reduced ferredoxin + H+ + Oxygen <=> Phoenicoxanthin + 2 Oxidized ferredoxin + H2O (R07568, EC 1.14.15.24). Catalysed by beta-carotene 3-hydroxylase: MTP09_02740.
  Phoenicoxanthin <=> Astaxanthin. Phoenicoxanthin + 2 Reduced ferredoxin + H+ + Oxygen <=> Astaxanthin + 2 Oxidized ferredoxin + H2O (R07572, EC 1.14.15.24). Catalysed by beta-carotene 3-hydroxylase: MTP09_02740.
  Chorismate <=> Prephenate (R01715, EC 5.4.99.5). Catalysed by chorismate mutase: MTP09_07205.
  Phenylpyruvate <=> L-Phenylalanine. L-Phenylalanine + 2-Oxoglutarate <=> Phenylpyruvate + L-Glutamate (R00694, EC 2.6.1.1). Catalysed by aspartate aminotransferase: MTP09_07715, MTP09_08125, MTP09_11800.
